AGORA2 Escherichia coli MP021017 9: O-glycan degradation
Organism: Escherichia coli MP021017 9
5 reactions and 2 genes.

1. GD1b synthase
   CMP-N-acetyl-beta-neuraminate(2-) + ganglioside GM1 <=> CMP + GD1b + H+  (cytosol)
   Genes: ECMP0210179_RS02360

2. GD2 synthase
   N-Acetyl-D-galactosaminyl-1,4-beta-N-acetylneuraminyl-2,3-alpha-D- galactosyl-1,4-beta-D-glucosylceramide + CMP-N-acetyl-beta-neuraminate(2-) <=> CMP + GD2 + H+  (cytosol)
   Genes: ECMP0210179_RS02360

3. GQ1 synthase
   CMP-N-acetyl-beta-neuraminate(2-) + GT1a <=> CMP + GQ1 + H+  (cytosol)
   Genes: ECMP0210179_RS02360

4. GT1b synthase
   CMP-N-acetyl-beta-neuraminate(2-) + N-acetylneuraminosyl-D-galactosyl-N-acetyl-D-galactosaminyl-(N-acetylneuraminosyl)-D-galactosyl-D-glucosylceramide dianion <=> CMP + GT1b + H+  (cytosol)
   Genes: ECMP0210179_RS02360

5. Sialidase, Cytosol (Neu2)
   GT1b + H2O => N-acetylneuraminate + GD1b  (cytosol)
   Genes: WP_001685172.1